A KEGG organism pathway
Organism: Zymomonas mobilis subsp. mobilis ATCC 10988 (Prokaryotes > Bacteria > Alphaproteobacteria > Zymomonas)
Genes are placed on KEGG's reference pathway by orthology. The organism may not use every step.

Reactions
  L-Glutamate => L-Glutamyl 5-phosphate. ATP + L-Glutamate <=> ADP + L-Glutamyl 5-phosphate (R00239, EC 2.7.2.11). Catalysed by glutamate 5-kinase: Zmob_0633.
  L-Glutamyl 5-phosphate => L-Glutamate 5-semialdehyde. L-Glutamate 5-semialdehyde + Orthophosphate + NADP+ <=> L-Glutamyl 5-phosphate + NADPH + H+ (R03313, EC 1.2.1.41). Catalysed by glutamate-5-semialdehyde dehydrogenase: Zmob_1478.

The pathway described above: Carbapenem biosynthesis - Zymomonas mobilis subsp. mobilis ATCC 10988
KEGG pathway zmm00332
Class: Metabolism > Biosynthesis of other secondary metabolites

Carbapenems are broad-spectrum beta-lactam antibiotics, which are often considered as the antibiotics of last resort. A naturally occurring carbapenem, thienamycin, was first discovered in Streptomyces cattleya. This diagram shows how a simple carbapenem, carbapenem-3-carboxylate, is synthesized from malonyl-CoA and pyrroline-5-carboxylate. For structurally complex carbapenems, such as thienamycin, olivanic acid, epi-thienamycin and carbapenems of the OA-6129 group, uncertainty remains about the mechanism and timing for the inversion of the C-5 carbapenam bridgehead, the desaturation of the C-2/C-3 bond and the attachment of the C-2 and C-6 side chains.
